Path2Models BMID000000141795: genome-scale metabolic model of Thermococcus gammatolerans (strain DSM 15229 / JCM 11827 / EJ3)
Generated automatically from KEGG and MetaCyc with the SuBliMinaL Toolbox for the Path2Models project (PMID 24180668). The file also holds 918 placeholder transport steps without genes, one for each metabolite, which are not listed.

The model has 805 reactions, 1775 metabolites and 852 genes. Metabolites by compartment: intracellular 871, extracellular 871, biomass 33.
The model assigns no subsystems; reactions are grouped by the KEGG pathway of their KEGG reaction, so a group may be only a fragment of its pathway. Arrows are two-way because the pipeline did not curate directions.

Subsystems (reactions, genes):
- Reactions with no subsystem: 264, 259
- Purine metabolism: 63, 119
- Pyrimidine metabolism: 52, 66
- Glycolysis / Gluconeogenesis: 36, 58
- Arginine and proline metabolism: 35, 44
- Phenylalanine, tyrosine and tryptophan biosynthesis: 26, 30
- Methane metabolism: 25, 56
- Aminoacyl-tRNA biosynthesis: 25, 47
- Pyruvate metabolism: 24, 43
- Alanine, aspartate and glutamate metabolism: 24, 55
- Pentose phosphate pathway: 22, 30
- Glycine, serine and threonine metabolism: 22, 40
- Glyoxylate and dicarboxylate metabolism: 22, 23
- Amino sugar and nucleotide sugar metabolism: 20, 29
- Carbon fixation in photosynthetic organisms: 18, 29
- Citrate cycle (TCA cycle): 18, 26
- Nicotinate and nicotinamide metabolism: 17, 21
- Fructose and mannose metabolism: 16, 23
- Carbon fixation pathways in prokaryotes: 15, 41
- Cysteine and methionine metabolism: 15, 25
- Terpenoid backbone biosynthesis: 13, 15
- Porphyrin and chlorophyll metabolism: 13, 15
- Riboflavin metabolism: 12, 13
- Starch and sucrose metabolism: 11, 16
- Butanoate metabolism: 11, 17
- Glycerophospholipid metabolism: 11, 14
- Folate biosynthesis: 11, 14
- Propanoate metabolism: 10, 15
- Histidine metabolism: 10, 20
- Pantothenate and CoA biosynthesis: 10, 13
- Ubiquinone and other terpenoid-quinone biosynthesis: 9, 14
- One carbon pool by folate: 9, 9
- Thiamine metabolism: 9, 9
- Fatty acid biosynthesis: 8, 2
- Valine, leucine and isoleucine degradation: 8, 21
- Nitrogen metabolism: 8, 20
- Lysine biosynthesis: 8, 14
- Tyrosine metabolism: 7, 8
- Galactose metabolism: 6, 11
- Inositol phosphate metabolism: 5, 6
- Phenylalanine metabolism: 5, 8
- Selenocompound metabolism: 5, 3
- Biotin metabolism: 5, 5
- Isoquinoline alkaloid biosynthesis: 4, 7
- Streptomycin biosynthesis: 4, 6
- Fatty acid degradation: 3, 3
- Lysine degradation: 3, 3
- Cyanoamino acid metabolism: 3, 10
- D-Glutamine and D-glutamate metabolism: 3, 18
- Glutathione metabolism: 3, 2
- beta-Alanine metabolism: 3, 5
- Tropane, piperidine and pyridine alkaloid biosynthesis: 3, 7
- Pentose and glucuronate interconversions: 2, 3
- Biosynthesis of unsaturated fatty acids: 2, 2
- Synthesis and degradation of ketone bodies: 2, 2
- Novobiocin biosynthesis: 2, 7
- Aminobenzoate degradation: 2, 2
- Vitamin B6 metabolism: 2, 3
- Lipoic acid metabolism: 2, 2
- N-Glycan biosynthesis: 2, 3
- Glycerolipid metabolism: 2, 4
- Atrazine degradation: 2, 3
- Monoterpenoid biosynthesis: 2, 0
- Ascorbate and aldarate metabolism: 1, 1
- Fatty acid elongation: 1, 1
- Benzoate degradation: 1, 1
- Tryptophan metabolism: 1, 1
- Taurine and hypotaurine metabolism: 1, 7
- Betalain biosynthesis: 1, 1
- Polyketide sugar unit biosynthesis: 1, 1
- Nitrotoluene degradation: 1, 8
- Sulfur metabolism: 1, 1
- Ether lipid metabolism: 1, 1
- Various types of N-glycan biosynthesis: 1, 2
- Biosynthesis of ansamycins: 1, 2
- Arachidonic acid metabolism: 1, 1
- Benzoxazinoid biosynthesis: 1, 1

Biomass reaction BIOMASS_REACTION: glycine + L-tyrosine zwitterion + L-aspartate(1-) + L-lysinium(1+) + L-threonine zwitterion + L-isoleucine zwitterion + L-leucine zwitterion + L-valine zwitterion + L-argininium(1+) + L-asparagine zwitterion + glutamate(1-) + L-glutamine zwitterion + L-proline + L-histidine zwitterion + L-alanine zwitterion + L-serine + L-cysteine zwitterion + L-methionine zwitterion + L-phenylalanine + L-tryptophan zwitterion + AMP + GMP(3-) + CMP + UMP(2-) + dAMP + dGMP(2-) + dCMP(2-) + dTMP + glycogen + ATP => ADP + phosphate + biomass